Cardiolipin Biosynthesis CL(8:0/14:0/i-14:0/i-15:0) (SMP0230384)

Organism: Homo sapiens
Category: Metabolite Pathway / Metabolic

Description:
Cardiolipin (CL) is an important component of the inner mitochondrial membrane where it constitutes about 20% of the total lipid composition. It is essential for the optimal function of numerous enzymes that are involved in mitochondrial energy metabolism (Wikipedia). Cardiolipin biosynthesis occurs mainly in the mitochondria, but there also exists an alternative synthesis route for CDP-diacylglycerol that takes place in the endoplasmic reticulum. This second route may supplement this pathway. All membrane-localized enzymes are coloured dark green in the image. First, dihydroxyacetone phosphate (or glycerone phosphate) from glycolysis is used by the cytosolic enzyme glycerol-3-phosphate dehydrogenase [NAD(+)] to synthesize sn-glycerol 3-phosphate. Second, the mitochondrial outer membrane enzyme glycerol-3-phosphate acyltransferase esterifies an acyl-group to the sn-1 position of sn-glycerol 3-phosphate to form 1-acyl-sn-glycerol 3-phosphate (lysophosphatidic acid or LPA). Third, the enzyme 1-acyl-sn-glycerol-3-phosphate acyltransferase converts LPA into phosphatidic acid (PA or 1,2-diacyl-sn-glycerol 3-phosphate) by esterifying an acyl-group to the sn-2 position of the glycerol backbone. PA is then transferred to the inner mitochondrial membrane to continue cardiolipin synthesis. Fourth, magnesium-dependent phosphatidate cytidylyltransferase catalyzes the conversion of PA into CDP-diacylglycerol. Fifth, CDP-diacylglycerol--glycerol-3-phosphate 3-phosphatidyltransferase synthesizes phosphatidylglycerophosphate (PGP). Sixth, phosphatidylglycerophosphatase and protein-tyrosine phosphatase dephosphorylates PGP to form phosphatidylglycerol (PG). Last, cardiolipin synthase catalyzes the synthesis of cardiolipin by transferring a phosphatidyl group from a second CDP-diacylglycerol to PG. It requires a divalent metal cation cofactor.

Proteins:
Glycerol-3-phosphate dehydrogenase [NAD(+)], cytoplasmic (GPD1, P21695); 1-Acyl-sn-glycerol-3-phosphate acyltransferase epsilon (AGPAT5, Q9NUQ2); Phosphatidate cytidylyltransferase 2 (CDS2, O95674); CDP-diacylglycerol--glycerol-3-phosphate 3-phosphatidyltransferase, mitochondrial (PGS1, Q32NB8); Phosphatidylglycerophosphatase and protein-tyrosine phosphatase 1 (PTPMT1, Q8WUK0); Cardiolipin synthase (CRLS1, Q9UJA2); Glycerol-3-phosphate acyltransferase

Genes in the diagram:
GPAM

Metabolites:
CDP-DG(i-14:0/i-15:0); Coenzyme A; Cytidine monophosphate; Cytidine triphosphate; Dihydroxyacetone phosphate; Glycerol 3-phosphate; Hydrogen Ion; LysoPA(8:0/0:0); NAD; NADH; Octanoyl-CoA; PA(8:0/14:0); PG(16:0/16:0); Phosphate; Pyrophosphate; Tetradecanoyl-CoA ; Water

Reactions among these elements:
1. Dihydroxyacetone phosphate + NADH => Glycerol 3-phosphate + NAD; enzyme: Glycerol-3-phosphate dehydrogenase [NAD(+)], cytoplasmic (GPD1)
2. Octanoyl-CoA + Glycerol 3-phosphate => Coenzyme A + LysoPA(8:0/0:0); enzyme: Glycerol-3-phosphate acyltransferase (GPAM)
3. LysoPA(8:0/0:0) + Tetradecanoyl-CoA  => Coenzyme A + PA(8:0/14:0); enzyme: 1-Acyl-sn-glycerol-3-phosphate acyltransferase epsilon

References:
PMID 16678169, PMID 21173190, PMID 22409430, PMID 16460752, PMID 24549054, PMID 7772607, PMID 14702039, PMID 17974005